One subsystem of Lactobacillus plantarum strain Nizo2801 (Tjmoutinho/Lactobacillus), a genome-scale metabolic model of Lactiplantibacillus plantarum: 3 reactions and 2 genes.
The model file names no subsystems; reactions are grouped by the subsystem or pathway that their identifiers have in BiGG, VMH, KEGG or MetaCyc, so a group may be only a fragment of its pathway.

1. Acylamide aminohydrolase, EC 3.5.1.4
   H2O + Benzamide → NH3 + Benzoate  (cytosol)
   Genes: 1590_._215_._peg_._625

2. rxn03721, EC 3.1.8.1
   H2O + DNTP ⇌ H+ + PNP + DETP  (cytosol)
   Genes: 1590_._215_._peg_._2864

3. rxn03837, EC 3.1.8.1
   H2O + Paraoxon ⇌ H+ + PNP + Diethylphosphoric acid  (cytosol)
   Genes: 1590_._215_._peg_._2864

Subsystem: Aminobenzoate degradation